A KEGG organism pathway
Organism: Shewanella vesiculosa (Prokaryotes > Bacteria > other Gammaproteobacteria > Shewanella)
The steps and any description are KEGG's general ones. This genome's genes are matched to them by orthology.
Only part of this genome's gene assignments is listed here.

Reaction sequence 1 (genes listed for only part of it):
1. L-Glutamate => L-Glutamyl-tRNA(Glu). tRNA(Glu) + L-Glutamate + ATP <=> L-Glutamyl-tRNA(Glu) + Diphosphate + AMP (R05578, EC 6.1.1.17). Catalysed by glutamyl-tRNA synthetase: gltX (KDH10_000212).
2. L-Glutamyl-tRNA(Glu) => (S)-4-Amino-5-oxopentanoate. L-Glutamyl-tRNA(Glu) + NADPH + H+ <=> (S)-4-Amino-5-oxopentanoate + tRNA(Glu) + NADP+ (R04109, EC 1.2.1.70). Catalysed by glutamyl-tRNA reductase: hemA (KDH10_003936).
3. (S)-4-Amino-5-oxopentanoate => 5-Aminolevulinate. 5-Aminolevulinate <=> (S)-4-Amino-5-oxopentanoate (R02272, EC 5.4.3.8). Catalysed by glutamate-1-semialdehyde 2,1-aminomutase: hemL (KDH10_004071).
4. 5-Aminolevulinate => Porphobilinogen. 2 5-Aminolevulinate <=> Porphobilinogen + 2 H2O (R00036, EC 4.2.1.24). Catalysed by porphobilinogen synthase: hemB (KDH10_002552).
5. Porphobilinogen => Hydroxymethylbilane. 4 Porphobilinogen + H2O <=> Hydroxymethylbilane + 4 Ammonia (R00084, EC 2.5.1.61). Catalysed by hydroxymethylbilane synthase: hemC (KDH10_002577).
6. Hydroxymethylbilane => Uroporphyrinogen III. Hydroxymethylbilane <=> Uroporphyrinogen III + H2O (R03165, EC 4.2.1.75). Catalysed by uroporphyrinogen-III synthase: KDH10_002578.
7. Uroporphyrinogen III => Coproporphyrinogen III. Uroporphyrinogen III <=> Coproporphyrinogen III + 4 CO2 (R03197, EC 4.1.1.37). Catalysed by uroporphyrinogen decarboxylase: hemE (KDH10_002536).
8. Coproporphyrinogen III => Protoporphyrinogen IX. Coproporphyrinogen III + Oxygen <=> Protoporphyrinogen IX + 2 CO2 + 2 H2O (R03220, EC 1.3.3.3). Catalysed by coproporphyrinogen III oxidase: hemF (KDH10_003021). Alternatively: Coproporphyrinogen III + 2 S-Adenosyl-L-methionine <=> Protoporphyrinogen IX + 2 CO2 + 2 L-Methionine + 2 5'-Deoxyadenosine (R06895, EC 1.3.98.3). Catalysed by oxygen-independent coproporphyrinogen III oxidase: hemN (KDH10_003006).
9. Protoporphyrinogen IX => Protoporphyrin. Protoporphyrinogen IX + 3 Quinone <=> Protoporphyrin + 3 Hydroquinone (R09489, EC 1.3.5.3). Catalysed by menaquinone-dependent protoporphyrinogen oxidase: hemG (KDH10_002202), hemG (KDH10_003032), hemG (KDH10_003034).
10. Protoporphyrin => Heme. Reaction R00310.

Reaction sequence 2 (genes listed for only part of it):
1. GTP => Formamidopyrimidine nucleoside triphosphate. GTP + H2O <=> Formamidopyrimidine nucleoside triphosphate (R00428, EC 3.5.4.16). Catalysed by GTP cyclohydrolase IA: folE (KDH10_002309), folE (KDH10_003316).
2. Formamidopyrimidine nucleoside triphosphate => 2,5-Diaminopyrimidine nucleoside triphosphate. Formamidopyrimidine nucleoside triphosphate + H2O <=> 2,5-Diaminopyrimidine nucleoside triphosphate + Formate (R05046, EC 3.5.4.16). Catalysed by GTP cyclohydrolase IA: folE.
3. 2,5-Diaminopyrimidine nucleoside triphosphate <=> 2,5-Diamino-6-(5'-triphosphoryl-3',4'-trihydroxy-2'-oxopentyl)-amino-4-oxopyrimidine (R05048, EC 3.5.4.16). Catalysed by GTP cyclohydrolase IA: folE.
4. 2,5-Diamino-6-(5'-triphosphoryl-3',4'-trihydroxy-2'-oxopentyl)-amino-4-oxopyrimidine => 7,8-Dihydroneopterin 3'-triphosphate. 7,8-Dihydroneopterin 3'-triphosphate + H2O <=> 2,5-Diamino-6-(5'-triphosphoryl-3',4'-trihydroxy-2'-oxopentyl)-amino-4-oxopyrimidine (R04639, EC 3.5.4.16). Catalysed by GTP cyclohydrolase IA: folE.
5. 7,8-Dihydroneopterin 3'-triphosphate => Dihydroneopterin phosphate. Reaction R04638.
6. Dihydroneopterin phosphate => 7,8-Dihydroneopterin. Reaction R04621.
  Alternative to steps 5-6: 7,8-Dihydroneopterin 3'-triphosphate => 7,8-Dihydroneopterin. 7,8-Dihydroneopterin 3'-triphosphate + 3 H2O <=> 7,8-Dihydroneopterin + 3 Orthophosphate (R04620, EC 3.1.3.1). Catalysed by alkaline phosphatase: KDH10_000409, KDH10_000410, KDH10_002484; alkaline phosphatase D: KDH10_003551.
7. 7,8-Dihydroneopterin => 6-(Hydroxymethyl)-7,8-dihydropterin. 7,8-Dihydroneopterin <=> Glycolaldehyde + 6-(Hydroxymethyl)-7,8-dihydropterin (R03504, EC 4.1.2.25). Catalysed by 7,8-dihydroneopterin aldolase/epimerase/oxygenase: folB (KDH10_004062).
8. 6-(Hydroxymethyl)-7,8-dihydropterin => 6-Hydroxymethyl-7,8-dihydropterin diphosphate. ATP + 6-(Hydroxymethyl)-7,8-dihydropterin <=> AMP + 6-Hydroxymethyl-7,8-dihydropterin diphosphate (R03503, EC 2.7.6.3). Catalysed by 2-amino-4-hydroxy-6-hydroxymethyldihydropteridine diphosphokinase: folK (KDH10_003790), folK (KDH10_004063).
9. From the product of step 7: 6-(Hydroxymethyl)-7,8-dihydropterin => Dihydropteroate. 6-(Hydroxymethyl)-7,8-dihydropterin + 4-Aminobenzoate <=> Dihydropteroate + H2O (R03066, EC 2.5.1.15). Catalysed by dihydropteroate synthase: folP (KDH10_001988).
10. From the product of step 8: 6-Hydroxymethyl-7,8-dihydropterin diphosphate => Dihydropteroate. 6-Hydroxymethyl-7,8-dihydropterin diphosphate + 4-Aminobenzoate <=> Diphosphate + Dihydropteroate (R03067, EC 2.5.1.15). Catalysed by dihydropteroate synthase: folP.
11. Dihydropteroate => Dihydrofolate. ATP + Dihydropteroate + L-Glutamate <=> ADP + Orthophosphate + Dihydrofolate (R02237, EC 6.3.2.12, 6.3.2.17). Catalysed by dihydrofolate synthase / folylpolyglutamate synthase: folC (KDH10_001470).
12. Dihydrofolate <=> Tetrahydrofolate. Tetrahydrofolate + NAD+ <=> Dihydrofolate + NADH + H+ (R00936, EC 1.5.1.3). Catalysed by dihydrofolate reductase: folA (KDH10_003975). Alternatively: Tetrahydrofolate + NADP+ <=> Dihydrofolate + NADPH + H+ (R00939, EC 1.5.1.3). Catalysed by dihydrofolate reductase: folA.

Reaction sequence 3 (genes listed for only part of it):
1. Chorismate <=> 4-Hydroxybenzoate. Reaction R01302.
2. 4-Hydroxybenzoate + all-trans-Polyprenyl diphosphate => 4-Hydroxy-3-polyprenylbenzoate. all-trans-Polyprenyl diphosphate + 4-Hydroxybenzoate <=> 4-Hydroxy-3-polyprenylbenzoate + Diphosphate (R05000, EC 2.5.1.39). Catalysed by 4-hydroxybenzoate polyprenyltransferase: ubiA (KDH10_003652).
3. 4-Hydroxy-3-polyprenylbenzoate => 2-Polyprenylphenol. 2-Polyprenylphenol + CO2 <=> 4-Hydroxy-3-polyprenylbenzoate (R04985, EC 4.1.1.98). Catalysed by 4-hydroxy-3-polyprenylbenzoate decarboxylase: ubiD (KDH10_003658); flavin prenyltransferase: KDH10_002414.
4. 2-Polyprenylphenol => 2-Polyprenyl-6-hydroxyphenol. Reaction R08768.
5. 2-Polyprenyl-6-hydroxyphenol => 2-Polyprenyl-6-methoxyphenol. 2-Polyprenyl-6-hydroxyphenol + S-Adenosyl-L-methionine <=> 2-Polyprenyl-6-methoxyphenol + S-Adenosyl-L-homocysteine (R08769, EC 2.1.1.222). Catalysed by 2-polyprenyl-6-hydroxyphenyl methylase / 3-demethylubiquinone-9 3-methyltransferase: ubiG (KDH10_001100).
6. 2-Polyprenyl-6-methoxyphenol => 2-Methoxy-6-all-trans-polyprenyl-1,4-benzoquinol. 2-Polyprenyl-6-methoxyphenol + Oxygen <=> 2-Methoxy-6-all-trans-polyprenyl-1,4-benzoquinol + H2O (R12658, EC 1.14.13.-). Catalysed by 2-octaprenyl-6-methoxyphenol hydroxylase: ubiH (KDH10_002302).
7. 2-Methoxy-6-all-trans-polyprenyl-1,4-benzoquinol => 5-Methoxy-2-methyl-3-(all-trans-polyprenyl)benzene-1,4-diol. S-Adenosyl-L-methionine + 2-Methoxy-6-all-trans-polyprenyl-1,4-benzoquinol <=> S-Adenosyl-L-homocysteine + 5-Methoxy-2-methyl-3-(all-trans-polyprenyl)benzene-1,4-diol (R09737, EC 2.1.1.201). Catalysed by demethylmenaquinone methyltransferase / 2-methoxy-6-polyprenyl-1,4-benzoquinol methylase: ubiE (KDH10_002543).
8. 5-Methoxy-2-methyl-3-(all-trans-polyprenyl)benzene-1,4-diol => 3-Demethylubiquinol. Reaction R12067.
9. 3-Demethylubiquinol => Ubiquinol. S-Adenosyl-L-methionine + 3-Demethylubiquinol <=> S-Adenosyl-L-homocysteine + Ubiquinol (R12657, EC 2.1.1.64). Catalysed by 2-polyprenyl-6-hydroxyphenyl methylase / 3-demethylubiquinone-9 3-methyltransferase: ubiG.

Reaction sequence 4 (genes listed for only part of it):
1. D-Erythrose 4-phosphate <=> 4-Phospho-D-erythronate. D-Erythrose 4-phosphate + NAD+ + H2O <=> 4-Phospho-D-erythronate + NADH + H+ (R01825, EC 1.2.1.72). Catalysed by D-erythrose 4-phosphate dehydrogenase: epd (KDH10_003862).
2. 4-Phospho-D-erythronate <=> 2-Oxo-3-hydroxy-4-phosphobutanoate. Reaction R04210.
3. 2-Oxo-3-hydroxy-4-phosphobutanoate <=> O-Phospho-4-hydroxy-L-threonine. O-Phospho-4-hydroxy-L-threonine + 2-Oxoglutarate <=> 2-Oxo-3-hydroxy-4-phosphobutanoate + L-Glutamate (R05085, EC 2.6.1.52). Catalysed by phosphoserine aminotransferase: serC (KDH10_001098).
4. O-Phospho-4-hydroxy-L-threonine => 2-Amino-3-oxo-4-phosphonooxybutyrate. O-Phospho-4-hydroxy-L-threonine + NAD+ <=> 2-Amino-3-oxo-4-phosphonooxybutyrate + NADH + H+ (R05681, EC 1.1.1.262). Catalysed by 4-hydroxythreonine-4-phosphate dehydrogenase: pdxA (KDH10_003981).
5. 2-Amino-3-oxo-4-phosphonooxybutyrate => 3-Amino-2-oxopropyl phosphate. 2-Amino-3-oxo-4-phosphonooxybutyrate <=> 3-Amino-2-oxopropyl phosphate + CO2 (R07406, EC 1.1.1.262). Catalysed by 4-hydroxythreonine-4-phosphate dehydrogenase: pdxA.
6. 3-Amino-2-oxopropyl phosphate => Pyridoxine phosphate. 3-Amino-2-oxopropyl phosphate + 1-Deoxy-D-xylulose 5-phosphate <=> Pyridoxine phosphate + Orthophosphate + 2 H2O (R05838, EC 2.6.99.2). Catalysed by pyridoxine 5-phosphate synthase: pdxJ (KDH10_004123).
7. Pyridoxine phosphate => Pyridoxal phosphate. Pyridoxine phosphate + Oxygen <=> Hydrogen peroxide + Pyridoxal phosphate (R00278, EC 1.4.3.5). Catalysed by pyridoxamine 5'-phosphate oxidase: pdxH (KDH10_001252).

Reaction sequence 5:
1. Pimeloyl-[acyl-carrier protein] => 8-Amino-7-oxononanoate. Pimeloyl-[acyl-carrier protein] + L-Alanine <=> 8-Amino-7-oxononanoate + Acyl-carrier protein + CO2 (R10124, EC 2.3.1.47). Catalysed by 8-amino-7-oxononanoate synthase: KDH10_000511.
2. New starting compound: Pimeloyl-CoA => 8-Amino-7-oxononanoate. Pimeloyl-CoA + L-Alanine <=> 8-Amino-7-oxononanoate + CoA + CO2 (R03210, EC 2.3.1.47). Catalysed by 8-amino-7-oxononanoate synthase: KDH10_000511.
3. 8-Amino-7-oxononanoate => 7,8-Diaminononanoate. S-Adenosyl-L-methionine + 8-Amino-7-oxononanoate <=> S-Adenosyl-4-methylthio-2-oxobutanoate + 7,8-Diaminononanoate (R03231, EC 2.6.1.62). Catalysed by adenosylmethionine---8-amino-7-oxononanoate aminotransferase: bioA (KDH10_000509).
4. 7,8-Diaminononanoate => Dethiobiotin. ATP + 7,8-Diaminononanoate + CO2 <=> ADP + Orthophosphate + Dethiobiotin (R03182, EC 6.3.3.3). Catalysed by dethiobiotin synthetase: bioD (KDH10_000513).
5. Dethiobiotin => Biotin. Dethiobiotin + Sulfur donor + 2 S-Adenosyl-L-methionine + 2 e- + 2 H+ <=> Biotin + 2 L-Methionine + 2 5'-Deoxyadenosine (R01078, EC 2.8.1.6). Catalysed by biotin synthase: bioB (KDH10_000510).

Reaction sequence 6 (genes listed for only part of it):
1. Pantothenate => D-4'-Phosphopantothenate. Reaction R03018.
2. D-4'-Phosphopantothenate => (R)-4'-Phosphopantothenoyl-L-cysteine. CTP + D-4'-Phosphopantothenate + L-Cysteine <=> CMP + Diphosphate + (R)-4'-Phosphopantothenoyl-L-cysteine (R04231, EC 6.3.2.5). Catalysed by phosphopantothenoylcysteine decarboxylase / phosphopantothenate---cysteine ligase: coaBC (KDH10_003320).
3. (R)-4'-Phosphopantothenoyl-L-cysteine => Pantetheine 4'-phosphate. (R)-4'-Phosphopantothenoyl-L-cysteine <=> Pantetheine 4'-phosphate + CO2 (R03269, EC 4.1.1.36). Catalysed by phosphopantothenoylcysteine decarboxylase / phosphopantothenate---cysteine ligase: coaBC.
4. Pantetheine 4'-phosphate => Dephospho-CoA. ATP + Pantetheine 4'-phosphate <=> Diphosphate + Dephospho-CoA (R03035, EC 2.7.7.3). Catalysed by pantetheine-phosphate adenylyltransferase: coaD (KDH10_003190).
5. Dephospho-CoA => CoA. ATP + Dephospho-CoA <=> ADP + CoA (R00130, EC 2.7.1.24). Catalysed by dephospho-CoA kinase: coaE (KDH10_003370).

Reaction sequence 7:
1. Octanoyl-[acp] => [Lipoyl-carrier protein E2]-N6-octanoyl-L-lysine. Octanoyl-[acp] + Lipoyl-carrier protein E2 <=> [Lipoyl-carrier protein E2]-N6-octanoyl-L-lysine + Acyl-carrier protein (R12427, EC 2.3.1.181). Catalysed by lipoyl(octanoyl) transferase: lipB (KDH10_003901).
2. [Lipoyl-carrier protein E2]-N6-octanoyl-L-lysine => Enzyme N6-(dihydrolipoyl)lysine. [Lipoyl-carrier protein E2]-N6-octanoyl-L-lysine + [Fe-S] cluster scaffold protein carrying a [4Fe-4S]2+ cluster + 2 S-Adenosyl-L-methionine + 2 Reduced [2Fe-2S] ferredoxin + 8 H+ <=> Enzyme N6-(dihydrolipoyl)lysine + [Fe-S] cluster scaffold protein + 2 Hydrogen sulfide + 4 Fe2+ + 2 L-Methionine + 2 5'-Deoxyadenosine + 2 Oxidized [2Fe-2S] ferredoxin (R12423, EC 2.8.1.8). Catalysed by lipoyl synthase: lipA (KDH10_003900).
3. From the substrate of step 1: Octanoyl-[acp] => [Glycine cleavage system H]-N6-octanoyl-L-lysine. Octanoyl-[acp] + Glycine cleavage system H <=> [Glycine cleavage system H]-N6-octanoyl-L-lysine + Acyl-carrier protein (R12428, EC 2.3.1.181). Catalysed by lipoyl(octanoyl) transferase: lipB.
4. [Glycine cleavage system H]-N6-octanoyl-L-lysine => Dihydrolipoylprotein. [Glycine cleavage system H]-N6-octanoyl-L-lysine + [Fe-S] cluster scaffold protein carrying a [4Fe-4S]2+ cluster + 2 S-Adenosyl-L-methionine + 2 Reduced [2Fe-2S] ferredoxin + 8 H+ <=> Dihydrolipoylprotein + [Fe-S] cluster scaffold protein + 2 Hydrogen sulfide + 4 Fe2+ + 2 L-Methionine + 2 5'-Deoxyadenosine + 2 Oxidized [2Fe-2S] ferredoxin (R12424, EC 2.8.1.8). Catalysed by lipoyl synthase: lipA.

Reaction sequence 8:
1. L-Glutamate => gamma-L-Glutamyl-L-cysteine. ATP + L-Glutamate + L-Cysteine <=> ADP + Orthophosphate + gamma-L-Glutamyl-L-cysteine (R00894, EC 6.3.2.2). Catalysed by glutamate---cysteine ligase: KDH10_001899.
2. gamma-L-Glutamyl-L-cysteine => Glutathione. ATP + gamma-L-Glutamyl-L-cysteine + Glycine <=> ADP + Orthophosphate + Glutathione (R00497, EC 6.3.2.3). Catalysed by glutathione synthase: gshB (KDH10_002483).

Reaction sequence 9 (genes listed for only part of it):
1. Malonyl-[acyl-carrier protein] => Malonyl-[acp] methyl ester. S-Adenosyl-L-methionine + Malonyl-[acyl-carrier protein] <=> S-Adenosyl-L-homocysteine + Malonyl-[acp] methyl ester (R09543, EC 2.1.1.197). Catalysed by malonyl-CoA O-methyltransferase: KDH10_000512.
2. Malonyl-[acp] methyl ester => 3-Ketoglutaryl-[acp] methyl ester. Malonyl-[acp] methyl ester + Malonyl-[acyl-carrier protein] <=> 3-Ketoglutaryl-[acp] methyl ester + CO2 + Acyl-carrier protein (R10115, EC 2.3.1.179, 2.3.1.41). Catalysed by 3-oxoacyl-[acyl-carrier-protein] synthase I: fabB (KDH10_001475); 3-oxoacyl-[acyl-carrier-protein] synthase II: KDH10_002696.
3. 3-Ketoglutaryl-[acp] methyl ester => 3-Hydroxyglutaryl-[acp] methyl ester. 3-Ketoglutaryl-[acp] methyl ester + NADPH + H+ <=> 3-Hydroxyglutaryl-[acp] methyl ester + NADP+ (R10116, EC 1.1.1.100). Catalysed by 3-oxoacyl-[acyl-carrier protein] reductase: fabG (KDH10_000534).
4. 3-Hydroxyglutaryl-[acp] methyl ester => Enoylglutaryl-[acp] methyl ester. 3-Hydroxyglutaryl-[acp] methyl ester <=> Enoylglutaryl-[acp] methyl ester + H2O (R10117, EC 4.2.1.59). Catalysed by 3-hydroxyacyl-[acyl-carrier-protein] dehydratase: fabZ (KDH10_001637).
5. Enoylglutaryl-[acp] methyl ester => Glutaryl-[acp] methyl ester. Reaction R10118.
6. Glutaryl-[acp] methyl ester => 3-Ketopimeloyl-[acp] methyl ester. Glutaryl-[acp] methyl ester + Malonyl-[acyl-carrier protein] <=> 3-Ketopimeloyl-[acp] methyl ester + CO2 + Acyl-carrier protein (R10119, EC 2.3.1.179, 2.3.1.41). Catalysed by 3-oxoacyl-[acyl-carrier-protein] synthase I: fabB; 3-oxoacyl-[acyl-carrier-protein] synthase II: KDH10_002696.
7. 3-Ketopimeloyl-[acp] methyl ester => 3-Hydroxypimeloyl-[acp] methyl ester. 3-Ketopimeloyl-[acp] methyl ester + NADPH + H+ <=> 3-Hydroxypimeloyl-[acp] methyl ester + NADP+ (R10120, EC 1.1.1.100). Catalysed by 3-oxoacyl-[acyl-carrier protein] reductase: fabG.
8. 3-Hydroxypimeloyl-[acp] methyl ester => Enoylpimeloyl-[acp] methyl ester. 3-Hydroxypimeloyl-[acp] methyl ester <=> Enoylpimeloyl-[acp] methyl ester + H2O (R10121, EC 4.2.1.59). Catalysed by 3-hydroxyacyl-[acyl-carrier-protein] dehydratase: fabZ.
9. Enoylpimeloyl-[acp] methyl ester => Pimeloyl-[acyl-carrier protein] methyl ester. Reaction R10122.
10. Pimeloyl-[acyl-carrier protein] methyl ester => Pimeloyl-[acyl-carrier protein]. Pimeloyl-[acyl-carrier protein] methyl ester + H2O <=> Pimeloyl-[acyl-carrier protein] + Methanol (R09725, EC 3.1.1.85). Catalysed by pimeloyl-[acyl-carrier protein] methyl ester esterase: bioH (KDH10_002787).

Reaction sequence 10 (genes listed for only part of it):
1. Sulfur-carrier protein => Adenylyl-[sulfur-carrier protein]. Reaction R07459.
2. Adenylyl-[sulfur-carrier protein] => Thiocarboxy-[sulfur-carrier protein]. [Enzyme]-S-sulfanylcysteine + Adenylyl-[sulfur-carrier protein] + Reduced acceptor <=> AMP + Thiocarboxy-[sulfur-carrier protein] + [Enzyme]-cysteine + Acceptor (R07461, EC 2.8.1.4). Catalysed by tRNA uracil 4-sulfurtransferase: thiI (KDH10_000144).
3. New starting compound: L-Tyrosine => Iminoglycine. L-Tyrosine + S-Adenosyl-L-methionine + Reduced acceptor <=> Iminoglycine + 4-Cresol + 5'-Deoxyadenosine + L-Methionine + Acceptor (R10246, EC 4.1.99.19). Catalysed by 2-iminoacetate synthase: thiH (KDH10_001196).
4. 1-Deoxy-D-xylulose 5-phosphate + Iminoglycine + Thiocarboxy-[sulfur-carrier protein] => 2-[(2R,5Z)-2-Carboxy-4-methylthiazol-5(2H)-ylidene]ethyl phosphate. Reaction R10247.
5. 2-[(2R,5Z)-2-Carboxy-4-methylthiazol-5(2H)-ylidene]ethyl phosphate => 2-(2-Carboxy-4-methylthiazol-5-yl)ethyl phosphate. Reaction R09977.
6. New starting compound: Aminoimidazole ribotide => 4-Amino-2-methyl-5-(phosphooxymethyl)pyrimidine. Reaction R03472.
7. 4-Amino-2-methyl-5-(phosphooxymethyl)pyrimidine => 4-Amino-5-hydroxymethyl-2-methylpyrimidine diphosphate. ATP + 4-Amino-2-methyl-5-(phosphooxymethyl)pyrimidine <=> ADP + 4-Amino-5-hydroxymethyl-2-methylpyrimidine diphosphate (R04509, EC 2.7.4.7). Catalysed by hydroxymethylpyrimidine kinase / phosphomethylpyrimidine kinase / thiamine-phosphate diphosphorylase: thiE (KDH10_001200).
8. 4-Amino-5-hydroxymethyl-2-methylpyrimidine diphosphate + 2-(2-Carboxy-4-methylthiazol-5-yl)ethyl phosphate => Thiamin monophosphate. 4-Amino-5-hydroxymethyl-2-methylpyrimidine diphosphate + 2-(2-Carboxy-4-methylthiazol-5-yl)ethyl phosphate <=> Thiamin monophosphate + Diphosphate + CO2 (R10712, EC 2.5.1.3). Catalysed by hydroxymethylpyrimidine kinase / phosphomethylpyrimidine kinase / thiamine-phosphate diphosphorylase: thiE.
9. Thiamin monophosphate => Thiamin diphosphate. ATP + Thiamin monophosphate <=> ADP + Thiamin diphosphate (R00617, EC 2.7.4.16). Catalysed by thiamine-monophosphate kinase: thiL (KDH10_001935).

Reaction sequence 11 (genes listed for only part of it):
1. L-Glutamine => Carbamoyl phosphate. 2 ATP + L-Glutamine + HCO3- + H2O <=> 2 ADP + Orthophosphate + L-Glutamate + Carbamoyl phosphate (R00575, EC 6.3.5.5). Catalysed by carbamoyl-phosphate synthase large subunit: carB (KDH10_001996); carbamoyl-phosphate synthase small subunit: carA (KDH10_001997).
2. Carbamoyl phosphate => N-Carbamoyl-L-aspartate. Carbamoyl phosphate + L-Aspartate <=> Orthophosphate + N-Carbamoyl-L-aspartate (R01397, EC 2.1.3.2). Catalysed by aspartate carbamoyltransferase catalytic subunit: KDH10_004072.
3. N-Carbamoyl-L-aspartate => (S)-Dihydroorotate. Reaction R01993.
4. (S)-Dihydroorotate => Orotate. (S)-Dihydroorotate + Quinone <=> Orotate + Hydroquinone (R01868, EC 1.3.5.2). Catalysed by dihydroorotate dehydrogenase: pyrD (KDH10_000718).
5. Orotate + 5-Phospho-alpha-D-ribose 1-diphosphate => Orotidine 5'-phosphate. Orotidine 5'-phosphate + Diphosphate <=> Orotate + 5-Phospho-alpha-D-ribose 1-diphosphate (R01870, EC 2.4.2.10). Catalysed by orotate phosphoribosyltransferase: pyrE (KDH10_003315).
6. Orotidine 5'-phosphate => UMP. Orotidine 5'-phosphate <=> UMP + CO2 (R00965, EC 4.1.1.23). Catalysed by orotidine-5'-phosphate decarboxylase: pyrF (KDH10_001088).

Reaction sequence 12 (genes listed for only part of it):
1. L-Aspartate => Iminoaspartate. L-Aspartate + Oxygen <=> Iminoaspartate + Hydrogen peroxide (R00481, EC 1.4.3.16). Catalysed by L-aspartate oxidase: nadB (KDH10_004113).
2. Iminoaspartate => Quinolinate. Quinolinate + 2 H2O + Orthophosphate <=> Iminoaspartate + Glycerone phosphate (R04292, EC 2.5.1.72). Catalysed by quinolinate synthase: nadA (KDH10_000907).
3. Quinolinate => Nicotinate D-ribonucleotide. Nicotinate D-ribonucleotide + Diphosphate + CO2 <=> Quinolinate + 5-Phospho-alpha-D-ribose 1-diphosphate (R03348, EC 2.4.2.19). Catalysed by nicotinate-nucleotide pyrophosphorylase (carboxylating): nadC (KDH10_003375).
4. Nicotinate D-ribonucleotide => Deamino-NAD+. ATP + Nicotinate D-ribonucleotide <=> Diphosphate + Deamino-NAD+ (R03005, EC 2.7.7.18). Catalysed by nicotinate-nucleotide adenylyltransferase: nadD (KDH10_003910).
5. Deamino-NAD+ => NAD+. Reaction R00189 or R00257.

Reaction sequence 13 (genes listed for only part of it):
1. GTP => (8S)-3',8-Cyclo-7,8-dihydroguanosine 5'-triphosphate. Reaction R09394.
2. (8S)-3',8-Cyclo-7,8-dihydroguanosine 5'-triphosphate => Precursor Z. (8S)-3',8-Cyclo-7,8-dihydroguanosine 5'-triphosphate + H2O <=> Precursor Z + Diphosphate (R11372, EC 4.6.1.17). Catalysed by cyclic pyranopterin monophosphate synthase: moaC (KDH10_002968).
3. Precursor Z => Molybdopterin. Precursor Z + 2 Thiocarboxy-[sulfur-carrier protein] <=> Molybdopterin + 2 Sulfur-carrier protein (R09395, EC 2.8.1.12). Catalysed by molybdopterin synthase catalytic subunit: moaE (KDH10_002966).
4. Molybdopterin => Adenylated molybdopterin. ATP + Molybdopterin <=> Diphosphate + Adenylated molybdopterin (R09726, EC 2.7.7.75). Catalysed by molybdopterin adenylyltransferase: mog (KDH10_003140).
5. Adenylated molybdopterin => Molybdoenzyme molybdenum cofactor. Adenylated molybdopterin + Molybdate <=> Molybdoenzyme molybdenum cofactor + AMP + H2O (R09735, EC 2.10.1.1). Catalysed by molybdopterin molybdotransferase: KDH10_003194.

Reaction sequence 14 (genes listed for only part of it):
1. IMP => N6-(1,2-Dicarboxyethyl)-AMP. GTP + IMP + L-Aspartate <=> GDP + Orthophosphate + N6-(1,2-Dicarboxyethyl)-AMP (R01135, EC 6.3.4.4). Catalysed by adenylosuccinate synthase: KDH10_003688.
2. N6-(1,2-Dicarboxyethyl)-AMP => AMP. Reaction R01083.
3. AMP => ADP. ATP + AMP <=> 2 ADP (R00127, EC 2.7.4.3). Catalysed by adenylate kinase: adk (KDH10_001360).
4. ADP => ATP. ATP + NDP <=> ADP + Nucleoside triphosphate (R00331, EC 2.7.4.6). Catalysed by nucleoside-diphosphate kinase: ndk (KDH10_001374).

Reaction sequence 15 (genes listed for only part of it):
1. UMP <=> UDP. ATP + UMP <=> ADP + UDP (R00158, EC 2.7.4.22). Catalysed by uridylate kinase: pyrH (KDH10_001646).
2. UDP <=> UTP. ATP + UDP <=> ADP + UTP (R00156, EC 2.7.4.6). Catalysed by nucleoside-diphosphate kinase: ndk.
3. UTP => CTP. Reaction R00571 or R00573.
4. CTP <=> CDP. ATP + CDP <=> ADP + CTP (R00570, EC 2.7.4.6). Catalysed by nucleoside-diphosphate kinase: ndk.

Further reactions:
  Uroporphyrinogen III => Precorrin 2. 2 S-Adenosyl-L-methionine + Uroporphyrinogen III <=> 2 S-Adenosyl-L-homocysteine + Precorrin 2 (R03194, EC 2.1.1.107). Catalysed by uroporphyrin-III C-methyltransferase: cobA (KDH10_002339).
  Chorismate <=> Isochorismate (R01717, EC 5.4.4.2). Catalysed by menaquinone-specific isochorismate synthase: KDH10_003202.
  2-Succinyl-5-enolpyruvyl-6-hydroxy-3-cyclohexene-1-carboxylate => (1R,6R)-6-Hydroxy-2-succinylcyclohexa-2,4-diene-1-carboxylate. 2-Succinyl-5-enolpyruvyl-6-hydroxy-3-cyclohexene-1-carboxylate <=> (1R,6R)-6-Hydroxy-2-succinylcyclohexa-2,4-diene-1-carboxylate + Pyruvate (R08166, EC 4.2.99.20). Catalysed by 2-succinyl-6-hydroxy-2,4-cyclohexadiene-1-carboxylate synthase: menH (KDH10_002747).
  2-Succinylbenzoate => 2-Succinylbenzoyl-CoA. ATP + 2-Succinylbenzoate + CoA <=> AMP + Diphosphate + 2-Succinylbenzoyl-CoA (R04030, EC 6.2.1.26). Catalysed by o-succinylbenzoate---CoA ligase: menE (KDH10_002749).
  GTP => 2,5-Diamino-6-(5-phospho-D-ribosylamino)pyrimidin-4(3H)-one. GTP + 4 H2O <=> Formate + 2,5-Diamino-6-(5-phospho-D-ribosylamino)pyrimidin-4(3H)-one + 2 Orthophosphate (R00425, EC 3.5.4.25). Catalysed by GTP cyclohydrolase II: ribA (KDH10_001395).
  2,5-Diamino-6-(5-phospho-D-ribosylamino)pyrimidin-4(3H)-one => 5-Amino-6-(5'-phosphoribosylamino)uracil. 2,5-Diamino-6-(5-phospho-D-ribosylamino)pyrimidin-4(3H)-one + H2O <=> 5-Amino-6-(5'-phosphoribosylamino)uracil + Ammonia (R03459, EC 3.5.4.26). Catalysed by diaminohydroxyphosphoribosylaminopyrimidine deaminase / 5-amino-6-(5-phosphoribosylamino)uracil reductase: ribD (KDH10_001940).
  5-Amino-6-(5'-phosphoribosylamino)uracil => 5-Amino-6-(5'-phospho-D-ribitylamino)uracil. 5-Amino-6-(5'-phospho-D-ribitylamino)uracil + NADP+ <=> 5-Amino-6-(5'-phosphoribosylamino)uracil + NADPH + H+ (R03458, EC 1.1.1.193). Catalysed by diaminohydroxyphosphoribosylaminopyrimidine deaminase / 5-amino-6-(5-phosphoribosylamino)uracil reductase: ribD.
  D-Ribulose 5-phosphate => L-3,4-Dihydroxybutan-2-one 4-phosphate. D-Ribulose 5-phosphate <=> L-3,4-Dihydroxybutan-2-one 4-phosphate + Formate (R07281, EC 4.1.99.12). Catalysed by 3,4-dihydroxy 2-butanone 4-phosphate synthase: KDH10_003234.
  5-Amino-6-(1-D-ribitylamino)uracil + L-3,4-Dihydroxybutan-2-one 4-phosphate => 6,7-Dimethyl-8-(D-ribityl)lumazine. 5-Amino-6-(1-D-ribitylamino)uracil + L-3,4-Dihydroxybutan-2-one 4-phosphate <=> 6,7-Dimethyl-8-(D-ribityl)lumazine + 2 H2O + Orthophosphate (R04457, EC 2.5.1.78). Catalysed by 6,7-dimethyl-8-ribityllumazine synthase: ribE (KDH10_001937).
  Riboflavin => FMN. ATP + Riboflavin <=> ADP + FMN (R00549, EC 2.7.1.26). Catalysed by riboflavin kinase / FMN adenylyltransferase: ribF (KDH10_000025).
  FMN => FAD. ATP + FMN <=> Diphosphate + FAD (R00161, EC 2.7.7.2). Catalysed by riboflavin kinase / FMN adenylyltransferase: ribF.
  Demethylmenaquinol => Menaquinol. Demethylmenaquinol + S-Adenosyl-L-methionine <=> Menaquinol + S-Adenosyl-L-homocysteine (R09736, EC 2.1.1.163). Catalysed by demethylmenaquinone methyltransferase / 2-methoxy-6-polyprenyl-1,4-benzoquinol methylase: ubiE.
  Cob(II)yrinate a,c diamide => Adenosyl cobyrinate a,c diamide. 2 ATP + 2 Cob(II)yrinate a,c diamide + [Reduced NADPH---hemoprotein reductase] <=> 2 Triphosphate + 2 Adenosyl cobyrinate a,c diamide + [Oxidized NADPH---hemoprotein reductase] (R12184, EC 2.5.1.17). Catalysed by cob(I)alamin adenosyltransferase: cobO (KDH10_002138).
  Adenosyl cobinamide => Adenosyl cobinamide phosphate. Adenosyl cobinamide + ATP <=> Adenosyl cobinamide phosphate + ADP (R05221, EC 2.7.1.156). Catalysed by adenosylcobinamide kinase / adenosylcobinamide-phosphate guanylyltransferase: cobU (KDH10_002140).
  Adenosyl cobinamide => Adenosyl cobinamide phosphate. Adenosyl cobinamide + GTP <=> Adenosyl cobinamide phosphate + GDP (R06558, EC 2.7.1.156). Catalysed by adenosylcobinamide kinase / adenosylcobinamide-phosphate guanylyltransferase: cobU.
  Adenosyl cobinamide phosphate => Adenosine-GDP-cobinamide. Adenosyl cobinamide phosphate + GTP <=> Adenosine-GDP-cobinamide + Diphosphate (R05222, EC 2.7.7.62). Catalysed by adenosylcobinamide kinase / adenosylcobinamide-phosphate guanylyltransferase: cobU.
  D-Glucose 1-phosphate => UDP-glucose. UTP + D-Glucose 1-phosphate <=> Diphosphate + UDP-glucose (R00289, EC 2.7.7.9). Catalysed by UTP--glucose-1-phosphate uridylyltransferase: galU (KDH10_000102), galU (KDH10_001478).
  3-Methyl-2-oxobutanoic acid => 2-Dehydropantoate. 5,10-Methylenetetrahydrofolate + 3-Methyl-2-oxobutanoic acid + H2O <=> Tetrahydrofolate + 2-Dehydropantoate (R01226, EC 2.1.2.11). Catalysed by 3-methyl-2-oxobutanoate hydroxymethyltransferase: panB (KDH10_003789).
  Thiamin monophosphate => Thiamine. Thiamin monophosphate + H2O <=> Thiamine + Orthophosphate (R02135, EC 3.1.3.1). Catalysed by alkaline phosphatase: KDH10_000409, KDH10_000410, KDH10_002484.
  8-Amino-7-(carboxyamino)nonanoate => Dethiobiotin. 8-Amino-7-(carboxyamino)nonanoate + ATP <=> Dethiobiotin + ADP + Orthophosphate (R12934, EC 6.3.3.3). Catalysed by dethiobiotin synthetase: bioD.
  5,10-Methylenetetrahydrofolate <=> 5,10-Methenyltetrahydrofolate. 5,10-Methylenetetrahydrofolate + NADP+ <=> 5,10-Methenyltetrahydrofolate + NADPH (R01220, EC 1.5.1.5). Catalysed by methylenetetrahydrofolate dehydrogenase (NADP+) / methenyltetrahydrofolate cyclohydrolase: folD (KDH10_000357).
  5,10-Methenyltetrahydrofolate <=> 10-Formyltetrahydrofolate. 5,10-Methenyltetrahydrofolate + H2O <=> 10-Formyltetrahydrofolate + H+ (R01655, EC 3.5.4.9). Catalysed by methylenetetrahydrofolate dehydrogenase (NADP+) / methenyltetrahydrofolate cyclohydrolase: folD.
  Chorismate => 4-Amino-4-deoxychorismate. Chorismate + L-Glutamine <=> 4-Amino-4-deoxychorismate + L-Glutamate (R01716, EC 2.6.1.85). Catalysed by para-aminobenzoate synthetase component II: KDH10_003764; para-aminobenzoate synthetase component I: pabB (KDH10_001125).
  4-Amino-4-deoxychorismate => 4-Aminobenzoate. 4-Amino-4-deoxychorismate <=> 4-Aminobenzoate + Pyruvate (R05553, EC 4.1.3.38). Catalysed by 4-amino-4-deoxychorismate lyase: pabC (KDH10_000696).
  GTP => 7,8-Dihydroneopterin 3'-triphosphate. GTP + H2O <=> 7,8-Dihydroneopterin 3'-triphosphate + Formate (R00424, EC 3.5.4.16). Catalysed by GTP cyclohydrolase IA: folE.
  4-Methyl-5-(2-phosphooxyethyl)thiazole + 4-Amino-5-hydroxymethyl-2-methylpyrimidine diphosphate => Thiamin monophosphate. 4-Amino-5-hydroxymethyl-2-methylpyrimidine diphosphate + 4-Methyl-5-(2-phosphooxyethyl)thiazole <=> Diphosphate + Thiamin monophosphate (R03223, EC 2.5.1.3). Catalysed by hydroxymethylpyrimidine kinase / phosphomethylpyrimidine kinase / thiamine-phosphate diphosphorylase: thiE.
  NAD+ => NADP+. ATP + NAD+ <=> ADP + NADP+ (R00104, EC 2.7.1.23). Catalysed by NAD+ kinase: nadK (KDH10_000137).
  Dihydrofolate <=> Folate. Dihydrofolate + NAD+ <=> Folate + NADH + H+ (R02235, EC 1.5.1.3). Catalysed by dihydrofolate reductase: folA.
  Folate => Tetrahydrofolate. Tetrahydrofolate + 2 NAD+ <=> Folate + 2 NADH + 2 H+ (R00937, EC 1.5.1.3). Catalysed by dihydrofolate reductase: folA.
  Tetrahydrofolate <=> THF-L-glutamate. ATP + Tetrahydrofolate + L-Glutamate <=> ADP + Orthophosphate + THF-L-glutamate (R00942, EC 6.3.2.17). Catalysed by dihydrofolate synthase / folylpolyglutamate synthase: folC.
  Folate => Tetrahydrofolate. Tetrahydrofolate + 2 NADP+ <=> Folate + 2 NADPH + 2 H+ (R00940, EC 1.5.1.3). Catalysed by dihydrofolate reductase: folA.
  Dihydrofolate <=> Folate. Dihydrofolate + NADP+ <=> Folate + NADPH + H+ (R02236, EC 1.5.1.3). Catalysed by dihydrofolate reductase: folA.
  4-Amino-5-hydroxymethyl-2-methylpyrimidine => 4-Amino-2-methyl-5-(phosphooxymethyl)pyrimidine. ATP + 4-Amino-5-hydroxymethyl-2-methylpyrimidine <=> ADP + 4-Amino-2-methyl-5-(phosphooxymethyl)pyrimidine (R03471, EC 2.7.1.49). Catalysed by hydroxymethylpyrimidine kinase / phosphomethylpyrimidine kinase / thiamine-phosphate diphosphorylase: thiE.
  Enzyme N6-(dihydrolipoyl)lysine <=> Enzyme N6-(lipoyl)lysine. Enzyme N6-(dihydrolipoyl)lysine + NAD+ <=> Enzyme N6-(lipoyl)lysine + NADH + H+ (R07618, EC 1.8.1.4). Catalysed by dihydrolipoyl dehydrogenase: lpdA (KDH10_003381).
  L-Methionine => S-Adenosyl-L-methionine. Orthophosphate + Diphosphate + S-Adenosyl-L-methionine <=> ATP + L-Methionine + H2O (R00177, EC 2.5.1.6). Catalysed by S-adenosylmethionine synthetase: KDH10_003860.
  Cob(I)alamin => Cobamide coenzyme. ATP + Cob(I)alamin <=> Triphosphate + Cobamide coenzyme (R01492, EC 2.5.1.17). Catalysed by cob(I)alamin adenosyltransferase: cobO.
  3-(4-Hydroxyphenyl)pyruvate => Homogentisate. 3-(4-Hydroxyphenyl)pyruvate + Oxygen <=> Homogentisate + CO2 (R02521, EC 1.13.11.27). Catalysed by 4-hydroxyphenylpyruvate dioxygenase: hppD (KDH10_000628).
  7,8-Dihydrobiopterin => Tetrahydrobiopterin. Tetrahydrobiopterin + NADP+ <=> 7,8-Dihydrobiopterin + NADPH + H+ (R11765, EC 1.5.1.3). Catalysed by dihydrofolate reductase: folA.
  THF-polyglutamate <=> THF-polyglutamate. ATP + THF-polyglutamate(n) + L-Glutamate <=> ADP + Orthophosphate + THF-polyglutamate(n+1) (R04241, EC 6.3.2.17). Catalysed by dihydrofolate synthase / folylpolyglutamate synthase: folC.

This pathway is Biosynthesis of cofactors - Shewanella vesiculosa.
KEGG pathway svm01240
Class: Pathway map

Modules complete in this genome:
  Tetrahydrofolate biosynthesis, GTP => THF (M00126)
  Ubiquinone biosynthesis, prokaryotes, chorismate (+ polyprenyl-PP) => ubiquinol (M00117)
  Glutathione biosynthesis, glutamate => glutathione (M00118)
  Coenzyme A biosynthesis, pantothenate => CoA (M00120)
  Heme biosynthesis, plants and bacteria, glutamate => heme (M00121)
  Biotin biosynthesis, pimeloyl-ACP/CoA => biotin (M00123)
  Pyridoxal phosphate biosynthesis, erythrose-4P => pyridoxal-P (M00124)
  Lipoic acid biosynthesis, plants and bacteria, octanoyl-ACP => dihydrolipoyl-E2/H (M00881)
